AUG15_reduced_model_CF_ZeLa_P8_Bio144 (LewisLabUCSD/iCHO3K): TRANSPORT, LYSOSOMAL
Organism: an organism or community that the file does not name
60 reactions and 36 genes.

- 10-formyltetrahydrofolate-[glu](7) [cytosol] → 10-formyltetrahydrofolate-[glu](7) [lysosome]. 7-glutamyl-10FTHF transport, lysosomal, no gene assigned.
- 10-formyltetrahydrofolate [cytosol] ⇌ 10-formyltetrahydrofolate [lysosome]. 10-Formyltetrahydrofolate lysosomal transport via diffusion, no gene assigned.
- heptaglutamyl folate (dhf) [cytosol] → heptaglutamyl folate (dhf) [lysosome]. 7-glutamyl-DHF transport, lysosomal, no gene assigned.
- heptaglutamyl folate (thf) [cytosol] → heptaglutamyl folate (thf) [lysosome]. 7-glutamyl-THF transport, lysosomal, no gene assigned.
- n-acetyl-d-galactosamine [lysosome] → n-acetyl-d-galactosamine [cytosol]. N-acetyl-galactosamine lysosomal efflux, no gene assigned.
- n-acetyl-d-glucosamine [lysosome] ⇌ n-acetyl-d-glucosamine [cytosol]. N-acetyl-glucosamine lysosomal efflux, no gene assigned.
- H+ [cytosol] + n-acetylneuraminate [cytosol] ⇌ H+ [lysosome] + n-acetylneuraminate [lysosome]. N-acetylneuraminate transport into lysososme, encoded by Slc17a5.
- adenosine [lysosome] ⇌ adenosine [cytosol]. adenosine facilated transport from lysosome, encoded by Slc29a3.
- atp c10h12n5o13p3 [cytosol] + 3 H+ [cytosol] + h2o [cytosol] → phosphate [cytosol] + adp c10h12n5o10p2 [cytosol] + 4 H+ [lysosome]. V-type ATPase, H+ transporting, lysosomal (EC 3.6.3.14), encoded by ((Atp6v0a4 and Atp6v0b and Atp6v0c and Atp6v0e1 and Atp6v0d2) or (Atp6v0a4 and Atp6v0b and Atp6v0c and Atp6v0e1 and Atp6v0d1) or (Atp6v0b and Atp6v0c and Atp6v0e1 and Atp6v0a1 and Atp6v0d2) or (Atp6v0b and Atp6v0c and Atp6v0e1 and Atp6v0a1 and Atp6v0d1) or (Atp6v0b and Atp6v0c and Atp6v0e1 and Atp6v0a4 and Atp6v0d2) or (Atp6v0b and Atp6v0c and Atp6v0e1 and Tcirg1 and Atp6v0d1) or (Atp6v0b and Atp6v0c and Atp6v0e1 and Atp6v0d2 and Atp6v0a4) or (Atp6v0b and Atp6v0c and Atp6v0e1 and Atp6v0d1 and Atp6v0a2) or (Atp6v0b and Atp6v0c and Atp6v0e1 and Tcirg1 and Atp6v0d2) or (Atp6v0b and Atp6v0c and Atp6v0e1 and Atp6v0a4 and Atp6v0d1) or (Atp6v0b and Atp6v0c and Atp6v0e1 and Atp6v0d2 and Atp6v0a2) or (Atp6v0b and Atp6v0c and Atp6v0e1 and Atp6v0d1 and Atp6v0a4) or (Atp6v0b and Atp6v0c and Atp6v0e1 and Tcirg1 and Atp6v0d2) or (Atp6v0b and Atp6v0c and Atp6v0e1 and Tcirg1 and Atp6v0d1)) and ((Atp6v1d and Atp6v1f and Atp6v1e1 and Atp6v1c2 and Atp6v1a and Atp6v1h and Atp6v1g1 and Atp6v1b2) or (Atp6v1d and Atp6v1f and Atp6v1g3 and Atp6v1c2 and Atp6v1b1 and Atp6v1e2 and Atp6v1h and Atp6v1a) or (Atp6v1d and Atp6v1h and Atp6v1f and Atp6v1g2 and Atp6v1e2 and Atp6v1a and Atp6v1b2 and Atp6v1c1) or (Atp6v1d and Atp6v1f and Atp6v1c2 and Atp6v1g2 and Atp6v1a and Atp6v1e2 and Atp6v1h and Atp6v1b2) or (Atp6v1d and Atp6v1f and Atp6v1g2 and Atp6v1h and Atp6v1e1 and Atp6v1c1 and Atp6v1a and Atp6v1b2) or (Atp6v1d and Atp6v1h and Atp6v1f and Atp6v1g2 and Atp6v1e1 and Atp6v1a and Atp6v1c1 and Atp6v1b2) or (Atp6v1d and Atp6v1h and Atp6v1f and Atp6v1g3 and Atp6v1e1 and Atp6v1b1 and Atp6v1a and Atp6v1c1) or (Atp6v1d and Atp6v1f and Atp6v1c2 and Atp6v1e2 and Atp6v1g3 and Atp6v1h and Atp6v1a and Atp6v1b2) or (Atp6v1d and Atp6v1f and Atp6v1g3 and Atp6v1e1 and Atp6v1b1 and Atp6v1a and Atp6v1h and Atp6v1c1) or (Atp6v1d and Atp6v1f and Atp6v1h and Atp6v1e1 and Atp6v1c2 and Atp6v1g2 and Atp6v1b1 and Atp6v1a) or (Atp6v1d and Atp6v1f and Atp6v1g2 and Atp6v1c1 and Atp6v1a and Atp6v1e2 and Atp6v1h and Atp6v1b2) or (Atp6v1d and Atp6v1h and Atp6v1f and Atp6v1a and Atp6v1e2 and Atp6v1g1 and Atp6v1c1 and Atp6v1b2) or (Atp6v1d and Atp6v1h and Atp6v1f and Atp6v1g2 and Atp6v1c2 and Atp6v1b1 and Atp6v1e2 and Atp6v1a) or (Atp6v1d and Atp6v1f and Atp6v1g2 and Atp6v1b1 and Atp6v1e1 and Atp6v1c1 and Atp6v1a and Atp6v1h) or (Atp6v1d and Atp6v1f and Atp6v1e2 and Atp6v1g3 and Atp6v1h and Atp6v1a and Atp6v1b2 and Atp6v1c1) or (Atp6v1d and Atp6v1h and Atp6v1f and Atp6v1g2 and Atp6v1e2 and Atp6v1c1 and Atp6v1a and Atp6v1b2) or (Atp6v1d and Atp6v1f and Atp6v1h and Atp6v1e1 and Atp6v1b1 and Atp6v1a and Atp6v1g3 and Atp6v1c1) or (Atp6v1d and Atp6v1h and Atp6v1f and Atp6v1g2 and Atp6v1e1 and Atp6v1c1 and Atp6v1b1 and Atp6v1a) or (Atp6v1d and Atp6v1f and Atp6v1e1 and Atp6v1a and Atp6v1h and Atp6v1g3 and Atp6v1c1 and Atp6v1b2) or (Atp6v1d and Atp6v1h and Atp6v1f and Atp6v1g2 and Atp6v1b1 and Atp6v1e2 and Atp6v1c1 and Atp6v1a) or (Atp6v1d and Atp6v1f and Atp6v1g2 and Atp6v1e2 and Atp6v1h and Atp6v1a and Atp6v1b2 and Atp6v1c1) or (Atp6v1d and Atp6v1h and Atp6v1f and Atp6v1b1 and Atp6v1a and Atp6v1e2 and Atp6v1g1 and Atp6v1c1) or (Atp6v1d and Atp6v1h and Atp6v1f and Atp6v1g2 and Atp6v1b1 and Atp6v1e2 and Atp6v1c1 and Atp6v1a) or (Atp6v1d and Atp6v1f and Atp6v1g3 and Atp6v1c2 and Atp6v1b1 and Atp6v1a and Atp6v1e2 and Atp6v1h) or (Atp6v1d and Atp6v1f and Atp6v1c2 and Atp6v1b1 and Atp6v1e2 and Atp6v1g3 and Atp6v1h and Atp6v1a) or (Atp6v1d and Atp6v1f and Atp6v1g2 and Atp6v1b1 and Atp6v1h and Atp6v1e1 and Atp6v1a and Atp6v1c1) or (Atp6v1d and Atp6v1h and Atp6v1f and Atp6v1g3 and Atp6v1e1 and Atp6v1c1 and Atp6v1a and Atp6v1b2) or (Atp6v1d and Atp6v1h and Atp6v1f and Atp6v1g3 and Atp6v1e2 and Atp6v1a and Atp6v1b2 and Atp6v1c1) or (Atp6v1d and Atp6v1f and Atp6v1g3 and Atp6v1e1 and Atp6v1a and Atp6v1h and Atp6v1c1 and Atp6v1b2) or (Atp6v1d and Atp6v1h and Atp6v1f and Atp6v1b1 and Atp6v1e2 and Atp6v1g3 and Atp6v1c1 and Atp6v1a) or (Atp6v1d and Atp6v1f and Atp6v1e2 and Atp6v1g3 and Atp6v1h and Atp6v1c1 and Atp6v1a and Atp6v1b2) or (Atp6v1d and Atp6v1f and Atp6v1c2 and Atp6v1g2 and Atp6v1b1 and Atp6v1e2 and Atp6v1h and Atp6v1a) or (Atp6v1d and Atp6v1h and Atp6v1f and Atp6v1g3 and Atp6v1e1 and Atp6v1c2 and Atp6v1a and Atp6v1b2) or (Atp6v1d and Atp6v1h and Atp6v1f and Atp6v1c2 and Atp6v1a and Atp6v1e2 and Atp6v1g1 and Atp6v1b2) or (Atp6v1d and Atp6v1f and Atp6v1c1 and Atp6v1g2 and Atp6v1a and Atp6v1e2 and Atp6v1h and Atp6v1b2) or (Atp6v1d and Atp6v1f and Atp6v1g3 and Atp6v1b1 and Atp6v1e2 and Atp6v1h and Atp6v1c1 and Atp6v1a) or (Atp6v1d and Atp6v1h and Atp6v1f and Atp6v1e1 and Atp6v1g2 and Atp6v1b1 and Atp6v1a and Atp6v1c1) or (Atp6v1d and Atp6v1f and Atp6v1h and Atp6v1g3 and Atp6v1e1 and Atp6v1c2 and Atp6v1a and Atp6v1b2) or (Atp6v1d and Atp6v1h and Atp6v1f and Atp6v1e1 and Atp6v1c1 and Atp6v1a and Atp6v1g3 and Atp6v1b2) or (Atp6v1d and Atp6v1h and Atp6v1f and Atp6v1g2 and Atp6v1e2 and Atp6v1c1 and Atp6v1a and Atp6v1b2) or (Atp6v1d and Atp6v1f and Atp6v1g2 and Atp6v1h and Atp6v1e1 and Atp6v1a and Atp6v1b2 and Atp6v1c1) or (Atp6v1d and Atp6v1f and Atp6v1g2 and Atp6v1e1 and Atp6v1c1 and Atp6v1a and Atp6v1h and Atp6v1b2) or (Atp6v1d and Atp6v1f and Atp6v1g2 and Atp6v1e2 and Atp6v1h and Atp6v1a and Atp6v1b2 and Atp6v1c1) or (Atp6v1d and Atp6v1f and Atp6v1g3 and Atp6v1e1 and Atp6v1c1 and Atp6v1a and Atp6v1h and Atp6v1b2) or (Atp6v1d and Atp6v1f and Atp6v1g3 and Atp6v1e2 and Atp6v1h and Atp6v1c1 and Atp6v1a and Atp6v1b2) or (Atp6v1d and Atp6v1f and Atp6v1e1 and Atp6v1c1 and Atp6v1a and Atp6v1h and Atp6v1g1 and Atp6v1b2) or (Atp6v1d and Atp6v1f and Atp6v1g2 and Atp6v1b1 and Atp6v1h and Atp6v1e1 and Atp6v1c1 and Atp6v1a) or (Atp6v1d and Atp6v1f and Atp6v1e1 and Atp6v1c2 and Atp6v1a and Atp6v1h and Atp6v1g3 and Atp6v1b2) or (Atp6v1d and Atp6v1h and Atp6v1f and Atp6v1e1 and Atp6v1c2 and Atp6v1a and Atp6v1g1 and Atp6v1b2) or (Atp6v1d and Atp6v1f and Atp6v1g3 and Atp6v1b1 and Atp6v1e2 and Atp6v1h and Atp6v1a and Atp6v1c1) or (Atp6v1d and Atp6v1f and Atp6v1h and Atp6v1g3 and Atp6v1e1 and Atp6v1b1 and Atp6v1a and Atp6v1c1) or (Atp6v1d and Atp6v1f and Atp6v1h and Atp6v1e1 and Atp6v1a and Atp6v1g3 and Atp6v1c1 and Atp6v1b2) or (Atp6v1d and Atp6v1f and Atp6v1a and Atp6v1e2 and Atp6v1h and Atp6v1g1 and Atp6v1c1 and Atp6v1b2) or (Atp6v1d and Atp6v1f and Atp6v1g2 and Atp6v1b1 and Atp6v1e2 and Atp6v1h and Atp6v1c1 and Atp6v1a) or (Atp6v1d and Atp6v1f and Atp6v1h and Atp6v1g3 and Atp6v1e1 and Atp6v1c1 and Atp6v1b1 and Atp6v1a) or (Atp6v1d and Atp6v1h and Atp6v1f and Atp6v1e1 and Atp6v1c2 and Atp6v1g2 and Atp6v1a and Atp6v1b2) or (Atp6v1d and Atp6v1f and Atp6v1g2 and Atp6v1b1 and Atp6v1h and Atp6v1e1 and Atp6v1a and Atp6v1c1) or (Atp6v1d and Atp6v1f and Atp6v1c2 and Atp6v1a and Atp6v1e2 and Atp6v1h and Atp6v1g1 and Atp6v1b2) or (Atp6v1d and Atp6v1h and Atp6v1f and Atp6v1e1 and Atp6v1c1 and Atp6v1a and Atp6v1g1 and Atp6v1b2) or (Atp6v1d and Atp6v1h and Atp6v1f and Atp6v1b1 and Atp6v1g3 and Atp6v1e1 and Atp6v1c1 and Atp6v1a) or (Atp6v1d and Atp6v1h and Atp6v1f and Atp6v1c1 and Atp6v1b1 and Atp6v1a and Atp6v1e2 and Atp6v1g1) or (Atp6v1d and Atp6v1f and Atp6v1e1 and Atp6v1c2 and Atp6v1b1 and Atp6v1a and Atp6v1h and Atp6v1g3) or (Atp6v1d and Atp6v1h and Atp6v1f and Atp6v1g2 and Atp6v1b1 and Atp6v1e2 and Atp6v1a and Atp6v1c1) or (Atp6v1d and Atp6v1h and Atp6v1f and Atp6v1c2 and Atp6v1b1 and Atp6v1a and Atp6v1e2 and Atp6v1g1) or (Atp6v1d and Atp6v1f and Atp6v1h and Atp6v1e1 and Atp6v1c2 and Atp6v1a and Atp6v1g3 and Atp6v1b2) or (Atp6v1d and Atp6v1f and Atp6v1c2 and Atp6v1a and Atp6v1e2 and Atp6v1h and Atp6v1g3 and Atp6v1b2) or (Atp6v1d and Atp6v1f and Atp6v1g2 and Atp6v1h and Atp6v1e1 and Atp6v1a and Atp6v1b2 and Atp6v1c1) or (Atp6v1d and Atp6v1f and Atp6v1g2 and Atp6v1h and Atp6v1e1 and Atp6v1c2 and Atp6v1a and Atp6v1b2) or (Atp6v1d and Atp6v1f and Atp6v1g3 and Atp6v1c2 and Atp6v1a and Atp6v1e2 and Atp6v1h and Atp6v1b2) or (Atp6v1d and Atp6v1f and Atp6v1e1 and Atp6v1c1 and Atp6v1a and Atp6v1h and Atp6v1g3 and Atp6v1b2) or (Atp6v1d and Atp6v1h and Atp6v1f and Atp6v1g3 and Atp6v1b1 and Atp6v1e2 and Atp6v1c1 and Atp6v1a) or (Atp6v1d and Atp6v1f and Atp6v1h and Atp6v1c2 and Atp6v1b1 and Atp6v1a and Atp6v1e2 and Atp6v1g1) or (Atp6v1d and Atp6v1h and Atp6v1f and Atp6v1e2 and Atp6v1g3 and Atp6v1a and Atp6v1b2 and Atp6v1c1) or (Atp6v1d and Atp6v1h and Atp6v1f and Atp6v1c2 and Atp6v1e2 and Atp6v1g3 and Atp6v1a and Atp6v1b2) or (Atp6v1d and Atp6v1f and Atp6v1b1 and Atp6v1g1 and Atp6v1h and Atp6v1e1 and Atp6v1c1 and Atp6v1a) or (Atp6v1d and Atp6v1h and Atp6v1f and Atp6v1e1 and Atp6v1c1 and Atp6v1b1 and Atp6v1a and Atp6v1g1) or (Atp6v1d and Atp6v1f and Atp6v1g2 and Atp6v1b1 and Atp6v1a and Atp6v1e2 and Atp6v1h and Atp6v1c1) or (Atp6v1d and Atp6v1f and Atp6v1h and Atp6v1g3 and Atp6v1e1 and Atp6v1c2 and Atp6v1b1 and Atp6v1a) or (Atp6v1d and Atp6v1f and Atp6v1b1 and Atp6v1g1 and Atp6v1h and Atp6v1e1 and Atp6v1a and Atp6v1c1) or (Atp6v1d and Atp6v1f and Atp6v1g1 and Atp6v1h and Atp6v1e1 and Atp6v1a and Atp6v1b2 and Atp6v1c1) or (Atp6v1d and Atp6v1f and Atp6v1e1 and Atp6v1c2 and Atp6v1b1 and Atp6v1a and Atp6v1h and Atp6v1g1) or (Atp6v1d and Atp6v1h and Atp6v1f and Atp6v1g2 and Atp6v1c2 and Atp6v1e2 and Atp6v1a and Atp6v1b2) or (Atp6v1d and Atp6v1f and Atp6v1e1 and Atp6v1c2 and Atp6v1g2 and Atp6v1b1 and Atp6v1a and Atp6v1h) or (Atp6v1d and Atp6v1f and Atp6v1b1 and Atp6v1e2 and Atp6v1g3 and Atp6v1h and Atp6v1a and Atp6v1c1) or (Atp6v1d and Atp6v1f and Atp6v1b1 and Atp6v1g3 and Atp6v1e1 and Atp6v1c1 and Atp6v1a and Atp6v1h) or (Atp6v1d and Atp6v1h and Atp6v1f and Atp6v1g3 and Atp6v1c2 and Atp6v1b1 and Atp6v1e2 and Atp6v1a) or (Atp6v1d and Atp6v1h and Atp6v1f and Atp6v1e1 and Atp6v1b1 and Atp6v1a and Atp6v1g3 and Atp6v1c1) or (Atp6v1d and Atp6v1h and Atp6v1f and Atp6v1g3 and Atp6v1e2 and Atp6v1c1 and Atp6v1a and Atp6v1b2) or (Atp6v1d and Atp6v1f and Atp6v1e1 and Atp6v1b1 and Atp6v1a and Atp6v1h and Atp6v1g1 and Atp6v1c1) or (Atp6v1d and Atp6v1f and Atp6v1g2 and Atp6v1c2 and Atp6v1b1 and Atp6v1e2 and Atp6v1h and Atp6v1a) or (Atp6v1d and Atp6v1f and Atp6v1h and Atp6v1e1 and Atp6v1c1 and Atp6v1a and Atp6v1g3 and Atp6v1b2) or (Atp6v1d and Atp6v1f and Atp6v1c2 and Atp6v1g2 and Atp6v1e2 and Atp6v1h and Atp6v1a and Atp6v1b2) or (Atp6v1d and Atp6v1f and Atp6v1g2 and Atp6v1b1 and Atp6v1e2 and Atp6v1h and Atp6v1a and Atp6v1c1) or (Atp6v1d and Atp6v1h and Atp6v1f and Atp6v1e1 and Atp6v1a and Atp6v1g1 and Atp6v1c1 and Atp6v1b2) or (Atp6v1d and Atp6v1f and Atp6v1g2 and Atp6v1b1 and Atp6v1a and Atp6v1e2 and Atp6v1h and Atp6v1c1) or (Atp6v1d and Atp6v1f and Atp6v1g2 and Atp6v1b1 and Atp6v1h and Atp6v1e1 and Atp6v1c1 and Atp6v1a) or (Atp6v1d and Atp6v1h and Atp6v1f and Atp6v1g2 and Atp6v1e1 and Atp6v1c1 and Atp6v1a and Atp6v1b2) or (Atp6v1d and Atp6v1f and Atp6v1g2 and Atp6v1h and Atp6v1e1 and Atp6v1c1 and Atp6v1a and Atp6v1b2) or (Atp6v1d and Atp6v1f and Atp6v1g3 and Atp6v1c1 and Atp6v1a and Atp6v1e2 and Atp6v1h and Atp6v1b2) or (Atp6v1d and Atp6v1h and Atp6v1f and Atp6v1g3 and Atp6v1e1 and Atp6v1a and Atp6v1c1 and Atp6v1b2) or (Atp6v1d and Atp6v1f and Atp6v1g2 and Atp6v1c2 and Atp6v1a and Atp6v1e2 and Atp6v1h and Atp6v1b2) or (Atp6v1d and Atp6v1f and Atp6v1g3 and Atp6v1e2 and Atp6v1h and Atp6v1a and Atp6v1b2 and Atp6v1c1) or (Atp6v1d and Atp6v1f and Atp6v1g2 and Atp6v1e1 and Atp6v1a and Atp6v1h and Atp6v1b2 and Atp6v1c1) or (Atp6v1d and Atp6v1f and Atp6v1g2 and Atp6v1b1 and Atp6v1e1 and Atp6v1a and Atp6v1h and Atp6v1c1) or (Atp6v1d and Atp6v1f and Atp6v1h and Atp6v1c2 and Atp6v1a and Atp6v1e2 and Atp6v1g1 and Atp6v1b2) or (Atp6v1d and Atp6v1f and Atp6v1g3 and Atp6v1c1 and Atp6v1b1 and Atp6v1a and Atp6v1e2 and Atp6v1h) or (Atp6v1d and Atp6v1h and Atp6v1f and Atp6v1g2 and Atp6v1b1 and Atp6v1e2 and Atp6v1a and Atp6v1c1) or (Atp6v1d and Atp6v1f and Atp6v1g3 and Atp6v1a and Atp6v1e2 and Atp6v1h and Atp6v1c1 and Atp6v1b2) or (Atp6v1d and Atp6v1f and Atp6v1g3 and Atp6v1e1 and Atp6v1c1 and Atp6v1b1 and Atp6v1a and Atp6v1h) or (Atp6v1d and Atp6v1h and Atp6v1f and Atp6v1g3 and Atp6v1e1 and Atp6v1c2 and Atp6v1b1 and Atp6v1a) or (Atp6v1d and Atp6v1f and Atp6v1h and Atp6v1g3 and Atp6v1e1 and Atp6v1a and Atp6v1c1 and Atp6v1b2) or (Atp6v1d and Atp6v1h and Atp6v1f and Atp6v1g2 and Atp6v1e2 and Atp6v1a and Atp6v1b2 and Atp6v1c1) or (Atp6v1d and Atp6v1f and Atp6v1h and Atp6v1b1 and Atp6v1a and Atp6v1e2 and Atp6v1g1 and Atp6v1c1) or (Atp6v1d and Atp6v1f and Atp6v1h and Atp6v1g3 and Atp6v1e1 and Atp6v1c1 and Atp6v1a and Atp6v1b2) or (Atp6v1d and Atp6v1f and Atp6v1e1 and Atp6v1c2 and Atp6v1g2 and Atp6v1a and Atp6v1h and Atp6v1b2) or (Atp6v1d and Atp6v1f and Atp6v1c1 and Atp6v1g2 and Atp6v1b1 and Atp6v1a and Atp6v1e2 and Atp6v1h) or (Atp6v1d and Atp6v1h and Atp6v1f and Atp6v1g3 and Atp6v1c2 and Atp6v1e2 and Atp6v1a and Atp6v1b2) or (Atp6v1d and Atp6v1f and Atp6v1h and Atp6v1e1 and Atp6v1c2 and Atp6v1b1 and Atp6v1a and Atp6v1g3) or (Atp6v1d and Atp6v1h and Atp6v1f and Atp6v1e1 and Atp6v1c2 and Atp6v1b1 and Atp6v1a and Atp6v1g1) or (Atp6v1d and Atp6v1f and Atp6v1c1 and Atp6v1a and Atp6v1e2 and Atp6v1h and Atp6v1g3 and Atp6v1b2) or (Atp6v1d and Atp6v1f and Atp6v1e1 and Atp6v1a and Atp6v1h and Atp6v1g1 and Atp6v1c1 and Atp6v1b2) or (Atp6v1d and Atp6v1h and Atp6v1f and Atp6v1g2 and Atp6v1e1 and Atp6v1b1 and Atp6v1a and Atp6v1c1) or (Atp6v1d and Atp6v1f and Atp6v1g2 and Atp6v1h and Atp6v1e1 and Atp6v1c2 and Atp6v1b1 and Atp6v1a) or (Atp6v1d and Atp6v1f and Atp6v1c1 and Atp6v1a and Atp6v1e2 and Atp6v1h and Atp6v1g1 and Atp6v1b2) or (Atp6v1d and Atp6v1f and Atp6v1b1 and Atp6v1a and Atp6v1e2 and Atp6v1h and Atp6v1g1 and Atp6v1c1) or (Atp6v1d and Atp6v1f and Atp6v1g2 and Atp6v1e2 and Atp6v1h and Atp6v1c1 and Atp6v1a and Atp6v1b2) or (Atp6v1d and Atp6v1h and Atp6v1f and Atp6v1e1 and Atp6v1c2 and Atp6v1g2 and Atp6v1b1 and Atp6v1a) or (Atp6v1d and Atp6v1h and Atp6v1f and Atp6v1e2 and Atp6v1g3 and Atp6v1c1 and Atp6v1a and Atp6v1b2) or (Atp6v1d and Atp6v1f and Atp6v1e1 and Atp6v1b1 and Atp6v1a and Atp6v1h and Atp6v1g3 and Atp6v1c1) or (Atp6v1d and Atp6v1h and Atp6v1f and Atp6v1c1 and Atp6v1a and Atp6v1e2 and Atp6v1g1 and Atp6v1b2) or (Atp6v1d and Atp6v1f and Atp6v1g2 and Atp6v1e1 and Atp6v1c1 and Atp6v1a and Atp6v1h and Atp6v1b2) or (Atp6v1d and Atp6v1f and Atp6v1g1 and Atp6v1h and Atp6v1e1 and Atp6v1c1 and Atp6v1a and Atp6v1b2) or (Atp6v1d and Atp6v1h and Atp6v1f and Atp6v1e1 and Atp6v1c1 and Atp6v1g2 and Atp6v1b1 and Atp6v1a) or (Atp6v1d and Atp6v1f and Atp6v1g3 and Atp6v1b1 and Atp6v1a and Atp6v1e2 and Atp6v1h and Atp6v1c1) or (Atp6v1d and Atp6v1f and Atp6v1g3 and Atp6v1e1 and Atp6v1c2 and Atp6v1a and Atp6v1h and Atp6v1b2) or (Atp6v1d and Atp6v1f and Atp6v1g2 and Atp6v1a and Atp6v1e2 and Atp6v1h and Atp6v1c1 and Atp6v1b2) or (Atp6v1d and Atp6v1f and Atp6v1g2 and Atp6v1c2 and Atp6v1e2 and Atp6v1h and Atp6v1a and Atp6v1b2) or (Atp6v1d and Atp6v1f and Atp6v1h and Atp6v1c1 and Atp6v1b1 and Atp6v1a and Atp6v1e2 and Atp6v1g1) or (Atp6v1d and Atp6v1h and Atp6v1f and Atp6v1e1 and Atp6v1c2 and Atp6v1a and Atp6v1g3 and Atp6v1b2) or (Atp6v1d and Atp6v1h and Atp6v1f and Atp6v1c2 and Atp6v1g2 and Atp6v1b1 and Atp6v1e2 and Atp6v1a) or (Atp6v1d and Atp6v1f and Atp6v1g2 and Atp6v1e1 and Atp6v1a and Atp6v1h and Atp6v1b2 and Atp6v1c1) or (Atp6v1d and Atp6v1f and Atp6v1g2 and Atp6v1c2 and Atp6v1b1 and Atp6v1a and Atp6v1e2 and Atp6v1h) or (Atp6v1d and Atp6v1f and Atp6v1h and Atp6v1e1 and Atp6v1c2 and Atp6v1a and Atp6v1g1 and Atp6v1b2) or (Atp6v1d and Atp6v1f and Atp6v1c2 and Atp6v1g2 and Atp6v1b1 and Atp6v1a and Atp6v1e2 and Atp6v1h) or (Atp6v1d and Atp6v1h and Atp6v1f and Atp6v1c2 and Atp6v1g2 and Atp6v1e2 and Atp6v1a and Atp6v1b2) or (Atp6v1d and Atp6v1f and Atp6v1b1 and Atp6v1e2 and Atp6v1g3 and Atp6v1h and Atp6v1c1 and Atp6v1a) or (Atp6v1d and Atp6v1f and Atp6v1h and Atp6v1e1 and Atp6v1c2 and Atp6v1g2 and Atp6v1a and Atp6v1b2) or (Atp6v1d and Atp6v1f and Atp6v1g2 and Atp6v1e1 and Atp6v1c2 and Atp6v1b1 and Atp6v1a and Atp6v1h) or (Atp6v1d and Atp6v1h and Atp6v1f and Atp6v1e1 and Atp6v1c1 and Atp6v1g2 and Atp6v1a and Atp6v1b2) or (Atp6v1d and Atp6v1f and Atp6v1h and Atp6v1a and Atp6v1e2 and Atp6v1g1 and Atp6v1c1 and Atp6v1b2) or (Atp6v1d and Atp6v1f and Atp6v1g2 and Atp6v1e2 and Atp6v1h and Atp6v1c1 and Atp6v1a and Atp6v1b2) or (Atp6v1d and Atp6v1f and Atp6v1g2 and Atp6v1b1 and Atp6v1e2 and Atp6v1h and Atp6v1a and Atp6v1c1) or (Atp6v1d and Atp6v1f and Atp6v1g2 and Atp6v1b1 and Atp6v1e2 and Atp6v1h and Atp6v1c1 and Atp6v1a) or (Atp6v1d and Atp6v1f and Atp6v1c1 and Atp6v1b1 and Atp6v1a and Atp6v1e2 and Atp6v1h and Atp6v1g3) or (Atp6v1d and Atp6v1f and Atp6v1g2 and Atp6v1e1 and Atp6v1c2 and Atp6v1a and Atp6v1h and Atp6v1b2) or (Atp6v1d and Atp6v1f and Atp6v1h and Atp6v1c1 and Atp6v1a and Atp6v1e2 and Atp6v1g1 and Atp6v1b2) or (Atp6v1d and Atp6v1f and Atp6v1g3 and Atp6v1c2 and Atp6v1e2 and Atp6v1h and Atp6v1a and Atp6v1b2) or (Atp6v1d and Atp6v1f and Atp6v1c1 and Atp6v1b1 and Atp6v1a and Atp6v1e2 and Atp6v1h and Atp6v1g1) or (Atp6v1d and Atp6v1f and Atp6v1e1 and Atp6v1c1 and Atp6v1b1 and Atp6v1a and Atp6v1h and Atp6v1g1) or (Atp6v1d and Atp6v1h and Atp6v1f and Atp6v1g2 and Atp6v1e1 and Atp6v1c2 and Atp6v1b1 and Atp6v1a) or (Atp6v1d and Atp6v1f and Atp6v1c2 and Atp6v1b1 and Atp6v1a and Atp6v1e2 and Atp6v1h and Atp6v1g1) or (Atp6v1d and Atp6v1f and Atp6v1g3 and Atp6v1e1 and Atp6v1c2 and Atp6v1b1 and Atp6v1a and Atp6v1h) or (Atp6v1d and Atp6v1f and Atp6v1g2 and Atp6v1b1 and Atp6v1e1 and Atp6v1a and Atp6v1h and Atp6v1c1) or (Atp6v1d and Atp6v1h and Atp6v1f and Atp6v1e1 and Atp6v1g2 and Atp6v1a and Atp6v1c1 and Atp6v1b2) or (Atp6v1d and Atp6v1h and Atp6v1f and Atp6v1b1 and Atp6v1e2 and Atp6v1g3 and Atp6v1a and Atp6v1c1) or (Atp6v1d and Atp6v1f and Atp6v1g2 and Atp6v1a and Atp6v1e2 and Atp6v1h and Atp6v1c1 and Atp6v1b2) or (Atp6v1d and Atp6v1h and Atp6v1f and Atp6v1c2 and Atp6v1b1 and Atp6v1e2 and Atp6v1g3 and Atp6v1a) or (Atp6v1d and Atp6v1h and Atp6v1f and Atp6v1g3 and Atp6v1b1 and Atp6v1e2 and Atp6v1a and Atp6v1c1) or (Atp6v1d and Atp6v1f and Atp6v1a and Atp6v1e2 and Atp6v1h and Atp6v1g3 and Atp6v1c1 and Atp6v1b2) or (Atp6v1d and Atp6v1f and Atp6v1g2 and Atp6v1c1 and Atp6v1b1 and Atp6v1a and Atp6v1e2 and Atp6v1h) or (Atp6v1d and Atp6v1h and Atp6v1f and Atp6v1e1 and Atp6v1c2 and Atp6v1b1 and Atp6v1a and Atp6v1g3) or (Atp6v1d and Atp6v1h and Atp6v1f and Atp6v1e1 and Atp6v1b1 and Atp6v1a and Atp6v1g1 and Atp6v1c1) or (Atp6v1d and Atp6v1h and Atp6v1f and Atp6v1e1 and Atp6v1a and Atp6v1g3 and Atp6v1c1 and Atp6v1b2) or (Atp6v1d and Atp6v1f and Atp6v1h and Atp6v1e1 and Atp6v1c2 and Atp6v1b1 and Atp6v1a and Atp6v1g1) or (Atp6v1d and Atp6v1f and Atp6v1b1 and Atp6v1a and Atp6v1e2 and Atp6v1h and Atp6v1g3 and Atp6v1c1) or (Atp6v1d and Atp6v1f and Atp6v1c2 and Atp6v1b1 and Atp6v1a and Atp6v1e2 and Atp6v1h and Atp6v1g3) or (Atp6v1d and Atp6v1h and Atp6v1f and Atp6v1g3 and Atp6v1e1 and Atp6v1c1 and Atp6v1b1 and Atp6v1a) or (Atp6v1d and Atp6v1f and Atp6v1g2 and Atp6v1b1 and Atp6v1e1 and Atp6v1c1 and Atp6v1a and Atp6v1h) or (Atp6v1d and Atp6v1h and Atp6v1f and Atp6v1g2 and Atp6v1e1 and Atp6v1c2 and Atp6v1a and Atp6v1b2) or (Atp6v1d and Atp6v1f and Atp6v1b1 and Atp6v1g3 and Atp6v1h and Atp6v1e1 and Atp6v1c1 and Atp6v1a)).
- hyaluronan [cytosol] ⇌ hyaluronan [lysosome]. BiGGRxn76, encoded by Hyal2 or Hyal1 or Hyal3 or Hyal4 or Cemip2 or LOC100759710 or LOC100759996 or LOC100760289 or Cemip or LOC100764094 or LOC100767253 or LOC103158809.
- choline phosphate c5h13no4p [cytosol] ⇌ choline phosphate c5h13no4p [lysosome]. choline phosphate intracellular transport, no gene assigned.
- CoA [cytosol] ⇌ CoA [lysosome]. CoA transport in lysosome via diffusion, no gene assigned.
- chondroitin sulfate a (galnac4s-glca) proteoglycan [extracellular space] → chondroitin sulfate a (galnac4s-glca) proteoglycan [lysosome]. chondroitin sulfate A transport, extracellular to lysosome, no gene assigned.
- chondroitin sulfate b / dermatan sulfate (idoa2s-galnac4s) proteoglycan [extracellular space] → chondroitin sulfate b / dermatan sulfate (idoa2s-galnac4s) proteoglycan [lysosome]. chondroitin sulfate B transport, extracellular to lysosome, no gene assigned.
- chondroitin sulfate c (galnac6s-glca) proteoglycan [extracellular space] → chondroitin sulfate c (galnac6s-glca) proteoglycan [lysosome]. chondroitin sulfate C transport, extracellular to lysosome, no gene assigned.
- chondroitin sulfate d (glcnac6s-glca2s) proteoglycan [extracellular space] → chondroitin sulfate d (glcnac6s-glca2s) proteoglycan [lysosome]. chondroitin sulfate D transport, extracellular to lysosome, no gene assigned.
- chondroitin sulfate e (galnac4,6dis-glca) proteoglycan [extracellular space] → chondroitin sulfate e (galnac4,6dis-glca) proteoglycan [lysosome]. chondroitin sulfate E transport, extracellular to lysosome, no gene assigned.
- 7,8-dihydrofolate [cytosol] ⇌ 7,8-dihydrofolate [lysosome]. dihydrofolate reversible lysosomal transport, no gene assigned.
- digalactosylceramide [cytosol] ⇌ digalactosylceramide [lysosome]. digalside hs intracellular transport, no gene assigned.
- l-fucose [lysosome] → l-fucose [cytosol]. L-fucose efflux from lysosome, no gene assigned.
- d-galactose [lysosome] → d-galactose [cytosol]. galactose efflux from lysosome, no gene assigned.
- globoside [cytosol] ⇌ globoside [lysosome]. globoside intracellular transport, no gene assigned.
- d-glucose [lysosome] → d-glucose [cytosol]. glucose efflux from lysosome, no gene assigned.
- H+ [cytosol] + d-glucuronate [cytosol] ⇌ H+ [lysosome] + d-glucuronate [lysosome]. glucuronate transport, lysososme, encoded by Slc17a5.
- l-glutamate(1-) [lysosome] → l-glutamate(1-) [cytosol]. Glutamate transport, lysosomal, no gene assigned.
- ganglioside gm1 [extracellular space] → ganglioside gm1 [lysosome]. Ganglioside Gm1 Endocytosis, no gene assigned.
- guanosine [lysosome] ⇌ guanosine [cytosol]. guanosine facilated transport from lysosome, encoded by Slc29a3.
- h2o [cytosol] ⇌ h2o [lysosome]. H2O transport, lysosomal, no gene assigned.
- heparan sulfate proteoglycan [extracellular space] → heparan sulfate proteoglycan [lysosome]. heparan sulfate transport, extracellular to lysosome, no gene assigned.
- H+ [cytosol] + l-iduronate [cytosol] ⇌ H+ [lysosome] + l-iduronate [lysosome]. iduronate transport into lysososme, encoded by Slc17a5.
- keratan sulfate ii (core 2-linked) [extracellular space] → keratan sulfate ii (core 2-linked) [lysosome]. keratan sulfate II (core 2) transport, extracellular to lysosome, no gene assigned.
- keratan sulfate ii (core 4-linked) [extracellular space] → keratan sulfate ii (core 4-linked) [lysosome]. keratan sulfate II (core 4) transport, extracellular to lysosome, no gene assigned.
- keratan sulfate i [extracellular space] → keratan sulfate i [lysosome]. keratan sulfate I transport, extracellular to lysosome, no gene assigned.
- lactose [cytosol] → lactose [lysosome]. lactose transport from cytosol to lysosome (via autophagocytosis), no gene assigned.
- d-mannose [lysosome] → d-mannose [cytosol]. mannose efflux from lysosome, no gene assigned.
- n-acetyl-beta-d-glucosaminyl-1,2-alpha-d-mannosyl-1,3-(n-acetyl-beta-d-glucosaminyl-1,2-alpha-d-mannosyl-1,6)-(n-acetyl-beta-d-glucosaminyl-1,4)-beta-d-mannosyl-1,4-n-acetyl-beta-d-glucosaminyl-r [extracellular space] → n-acetyl-beta-d-glucosaminyl-1,2-alpha-d-mannosyl-1,3-(n-acetyl-beta-d-glucosaminyl-1,2-alpha-d-mannosyl-1,6)-(n-acetyl-beta-d-glucosaminyl-1,4)-beta-d-mannosyl-1,4-n-acetyl-beta-d-glucosaminyl-r [lysosome]. n2m2nmasn transport, extracellular to lysosome, no gene assigned.
- rtotal c [cytosol] ⇌ rtotal c [lysosome]. fatty acid intracellular transport, no gene assigned.
- pa6 [extracellular space] → pa6 [lysosome]. s2l2fn2m2masn transport, extracellular to lysosome, no gene assigned.
- sulfate [lysosome] ⇌ sulfate [cytosol]. Sulfate transport (lysosome), no gene assigned.
- sphingosine cytosol [cytosol] ⇌ sphingosine cytosol [lysosome]. sphingosine intracellular transport, no gene assigned.
- sphingomyelin betaine [cytosol] ⇌ sphingomyelin betaine [lysosome]. sphingomyelin intracellular transport, no gene assigned.
- amp c10h12n5o7p [lysosome] ⇌ amp c10h12n5o7p [cytosol]. SameRxns112, no gene assigned.
- deoxyguanosine [lysosome] ⇌ deoxyguanosine [cytosol]. SameRxns113, no gene assigned.
- DGMP [lysosome] ⇌ dgmp c10h12n5o7p [cytosol]. SameRxns114, no gene assigned.
- gmp c10h12n5o8p [lysosome] ⇌ gmp c10h12n5o8p [cytosol]. SameRxns115, no gene assigned.
- 2-deoxyadenosine [lysosome] ⇌ deoxyadenosine [cytosol]. SameRxns116, no gene assigned.
- ump c9h11n2o9p [lysosome] ⇌ ump c9h11n2o9p [cytosol]. SameRxns119, no gene assigned.
- 2'-deoxycytidine [lysosome] ⇌ deoxycytidine [cytosol]. SameRxns120, no gene assigned.
- dtmp c10h13n2o8p [lysosome] ⇌ dtmp c10h13n2o8p [cytosol]. SameRxns121, no gene assigned.
- 5,6,7,8-tetrahydrofolate [cytosol] ⇌ 5,6,7,8-tetrahydrofolate [lysosome]. 5,6,7,8-Tetrahydrofolate transport, diffusion, lysosomal, no gene assigned.
- thymidine c10h14n2o5 [lysosome] ⇌ thymidine c10h14n2o5 [cytosol]. thymidine facilated transport from lysosome, encoded by Slc29a3.
- uridine [lysosome] ⇌ uridine [cytosol]. Uridine facilated transport from lysosome, encoded by Slc29a3.
- chsterol c [lysosome] ⇌ chsterol c [cytosol]. cholesterol vesicular transport, no gene assigned.
- phosphate [lysosome] → phosphate [cytosol]. Facilitated diffusion, no gene assigned.
- aldehydo-d-xylose [lysosome] → aldehydo-d-xylose [cytosol]. Xylose efflux from lysosome, no gene assigned.
- dcmp c9h12n3o7p [cytosol] ⇌ DCMP [lysosome]. dCMP transport to lysosol, no gene assigned.
- dephospho coenzyme a [lysosome] ⇌ dephospho-coa [cytosol]. Transport of Dephospho Coenzyme A via Diffusion, Lysosomal, no gene assigned.
- damp c10h12n5o6p [cytosol] ⇌ damp(2-) [lysosome]. HMR_8491, no gene assigned.
- gd1b [cytosol] ⇌ gd1b [lysosome]. Transport of Gd1B, no gene assigned.
- adenosine 3',5'-bismonophosphate [lysosome] → adenosine 3',5'-bismonophosphate [cytosol]. Adenosine 3', 5'-Bisphosphate Lysosome Transport, no gene assigned.